De Novo Triacylglycerol Biosynthesis TG(20:3(8Z,11Z,14Z)/22:5(4Z,7Z,10Z,13Z,16Z)/22:5(4Z,7Z,10Z,13Z,16Z)) (SMP0068025, PW069035)

Organism: Mus musculus
Category: Metabolic

Summary:
A triglyceride (TG, triacylglycerol, TAG, or triacylglyceride) is an ester derived from glycerol and three fatty acids. Triglycerides are the main constituents of body fat in humans and other animals, as well as vegetable fat. They are also present in the blood to enable the bidirectional transference of adipose fat and blood glucose from the liver, and are a major component of human skin oils (Wikipedia). De novo biosynthesis of triglycerides is also known as the phosphatidic acid pathway, and it is mainly associated with the liver and adipose tissue. All membrane-localized enzymes are coloured dark green in the image. First, dihydroxyacetone phosphate (or glycerone phosphate) from glycolysis is used by the cytosolic enzyme glycerol-3-phosphate dehydrogenase [NAD(+)] to synthesize sn-glycerol 3-phosphate. Second, the mitochondrial outer membrane enzyme glycerol-3-phosphate acyltransferase esterifies an acyl-group to the sn-1 position of sn-glycerol 3-phosphate to form 1-acyl-sn-glycerol 3-phosphate (lysophosphatidic acid or LPA). The next three steps are localized to the endoplasmic reticulum membrane. The enzyme 1-acyl-sn-glycerol-3-phosphate acyltransferase converts LPA into phosphatidic acid (1,2-diacyl-sn-glycerol 3-phosphate) by esterifying an acyl-group to the sn-2 position of the glycerol backbone. Next, magnesium-dependent phosphatidate phosphatase catalyzes the conversion of phosphatidic acid into diacylglycerol. Last, the enzyme diacylglycerol O-acyltransferase synthesizes triacylglycerol from diacylglycerol and a fatty acyl-CoA.

Steps:
1. NADH + Dihydroxyacetone phosphate + Hydrogen Ion => NAD + Glycerol 3-phosphate; catalysed by Glycerol-3-phosphate dehydrogenase [NAD(+)], cytoplasmic (Gpd1)
2. Dihomo-gamma-Linolenoyl-CoA + Glycerol 3-phosphate => Coenzyme A + LPA(20:3(8Z,11Z,14Z)/0:0); catalysed by Glycerol-3-phosphate acyltransferase 1, mitochondrial (Gpam)
3. Transport: LPA(20:3(8Z,11Z,14Z)/0:0) [Mitochondrial Outer Membrane] => LPA(20:3(8Z,11Z,14Z)/0:0) [Endoplasmic Reticulum Membrane]
4. Osbondoyl-CoA + LPA(20:3(8Z,11Z,14Z)/0:0) => Coenzyme A + PA(20:3(8Z,11Z,14Z)/22:5(4Z,7Z,10Z,13Z,16Z)); catalysed by 1-acyl-sn-glycerol-3-phosphate acyltransferase beta (Agpat2)
5. Water + PA(20:3(8Z,11Z,14Z)/22:5(4Z,7Z,10Z,13Z,16Z)) => Phosphate + DG(20:3(8Z,11Z,14Z)/22:5(4Z,7Z,10Z,13Z,16Z)/0:0); catalysed by Phosphatidate phosphatase LPIN1 (Lpin1)
6. Osbondoyl-CoA + DG(20:3(8Z,11Z,14Z)/22:5(4Z,7Z,10Z,13Z,16Z)/0:0) => Coenzyme A + TG(20:3(8Z,11Z,14Z)/22:5(4Z,7Z,10Z,13Z,16Z)/22:5(4Z,7Z,10Z,13Z,16Z)); catalysed by Diacylglycerol O-acyltransferase 1 (Dgat1)

Linked pathways:
Glycolysis via Dihydroxyacetone phosphate

Proteins:
Diacylglycerol O-acyltransferase 1 (Dgat1, Q9Z2A7); Glycerol-3-phosphate acyltransferase 1, mitochondrial (Gpam, Q61586); Phosphatidate phosphatase LPIN1 (Lpin1, Q91ZP3); 1-acyl-sn-glycerol-3-phosphate acyltransferase beta (Agpat2, Q8K3K7); Glycerol-3-phosphate dehydrogenase [NAD(+)], cytoplasmic (Gpd1, P13707)

Metabolites:
Coenzyme A; DG(20:3(8Z,11Z,14Z)/22:5(4Z,7Z,10Z,13Z,16Z)/0:0); Dihomo-gamma-Linolenoyl-CoA; Dihydroxyacetone phosphate; Glycerol 3-phosphate; Hydrogen Ion; LPA(20:3(8Z,11Z,14Z)/0:0); NAD; NADH; Osbondoyl-CoA; PA(20:3(8Z,11Z,14Z)/22:5(4Z,7Z,10Z,13Z,16Z)); Phosphate; TG(20:3(8Z,11Z,14Z)/22:5(4Z,7Z,10Z,13Z,16Z)/22:5(4Z,7Z,10Z,13Z,16Z)); Water